Benzoate degradation in Anaeromyxobacter dehalogenans 2CP-1
Subsystem of KBase model GCF_000022145.1, a genome-scale metabolic model of Anaeromyxobacter dehalogenans 2CP-1. It holds 3 reactions and 4 genes.
The model file names no subsystems; reactions are grouped by the subsystem or pathway that their identifiers have in BiGG, VMH, KEGG or MetaCyc, so a group may be only a fragment of its pathway.

1. (S)-3-Hydroxybutanoyl-CoA:NADP+ oxidoreductase (rxn01452_c0), EC 1.1.1.157
   NADP + (S)-3-Hydroxybutyryl-CoA ⇌ NADPH + H+ + Acetoacetyl-CoA  (cytosol)
   Genes: A2CP1_RS11455

2. 4-Carboxymethylbut-3-en-4-olide enol-lactonohydrolase (rxn02144_c0), EC 3.1.1.24
   H2O + 3-oxoadipate-enol-lactone → H+ + 3-Oxoadipate  (cytosol)
   Genes: A2CP1_RS01855

3. 4-oxalocrotonate tautomerase (rxn02788_c0), EC 5.3.2.-, 5.3.2.6
   2-Hydroxymuconate → 4-Oxalocrotonate  (cytosol)
   Genes: A2CP1_RS01650 and A2CP1_RS08715